AGORA2 Escherichia coli KTE76: Fluorobenzoate degradation
Organism: Escherichia coli KTE76
3 reactions and 1 gene.

1. 3-fluorocyclohexadiene-cis,cis-1,2-diol-1-carboxylate:NAD+oxidoreductase (decarboxylating) (3FCHDCOR)
   3-Fluorocyclohexadiene-cis,cis-1,2-diol-1-carboxylate + Nicotinamide adenine dinucleotide => 3-Fluorocatechol + Carbon dioxide + Nicotinamide adenine dinucleotide - reduced  (cytosol)
   Genes: WP_000347657.1

2. 4-fluorocyclohexadiene-cis,cis-1,2-diol-1-carboxylate:NAD+oxidoreductase (decarboxylating) (4FCHDCOR)
   4-Fluorocyclohexadiene-cis,cis-1,2-diol-1-carboxylate + Nicotinamide adenine dinucleotide <=> 4-Fluorocatechol + Carbon dioxide + Nicotinamide adenine dinucleotide - reduced  (cytosol)
   Genes: WP_000347657.1

3. 5-Fluorocyclohexadiene-cis,cis-1,2-diol-1-carboxylate:NAD+oxidoreductase (decarboxylating) (5FCHDCOR)
   5-Fluorocyclohexadiene-cis,cis-1,2-diol-1-carboxylate + Nicotinamide adenine dinucleotide <=> 4-Fluorocatechol + Carbon dioxide + Nicotinamide adenine dinucleotide - reduced  (cytosol)
   Genes: WP_000347657.1